One subsystem of Rectum.out.p_ctg.gfa.seq.fa.len.circular.fa.122 (ParkinsonLab/ChickenGIT_modeling), a genome-scale metabolic model of an organism or community that the file does not name: 3 reactions and 1 gene.

1. 3-oxoadipate:NAD+ oxidoreductase, EC 1.3.1.32
   H+ + NADH + Maleylacetate → NAD + 3-Oxoadipate  (cytosol)
   Genes: Rectum_out_p_ctg_gfa_seq_fa_len_circular_1019303_1017888
   KEGG R02988; MetaNetX MNXR107871

2. 3-oxoadipate:NADP+ oxidoreductase, EC 1.3.1.32
   H+ + NADPH + Maleylacetate → NADP + 3-Oxoadipate  (cytosol)
   Genes: Rectum_out_p_ctg_gfa_seq_fa_len_circular_1019303_1017888
   KEGG R02989; MetaNetX MNXR107872

3. maleylacetate reductase, EC 1.3.1.32
   H+ + NADH + 5-Methylmaleylacetate → NAD + 2-Methyl-3-oxoadipate  (cytosol)
   Genes: Rectum_out_p_ctg_gfa_seq_fa_len_circular_1019303_1017888

Subsystem: gamma-resorcylate degradation I